One subsystem of AGORA 1.03 Lactobacillus fermentum IFO 3956, a genome-scale metabolic model of Lactobacillus fermentum IFO 3956: 14 reactions and 4 genes.

1. S-adenosylmethione:2-demthylmenaquinone methyltransferase (menaquinone 8)
   2-Demethylmenaquinone 8 + S-Adenosyl-L-methionine ⇌ S-Adenosyl-L-homocysteine + H+ + Menaquinone 8  (cytosol)

2. 2-heptaprenyl-1,4-naphthoquinone methyltransferase (EC 2.1.1.163)
   S-Adenosyl-L-methionine + Demethylphylloquinone ⇌ S-Adenosyl-L-homocysteine + H+ + phylloquinone  (cytosol)
   Genes: 334390.12.peg.1253

3. Chorismate pyruvate lyase, EC 4.1.3.40
   chorismate → 4-hydroxybenzoate + pyruvate  (cytosol)

4. Hydroxybenzoate octaprenyltransferase, EC 2.5.1.39
   4-hydroxybenzoate + all-trans-Octaprenyl diphosphate → 3-Octaprenyl-4-hydroxybenzoate + Diphosphate  (cytosol)

5. Octaprenyl-hydroxybenzoate decarboxylase, EC 4.1.1.98
   3-Octaprenyl-4-hydroxybenzoate + H+ → 2-Octaprenylphenol + CO2  (cytosol)

6. 2-Octaprenylphenol hydroxylase (anaerobic)
   2-Octaprenylphenol + 2 ATP + 3 H2O + NAD+ → 2-Octaprenyl-6-hydroxyphenol + 2 ADP + 3 H+ + NADH + 2 phosphate  (cytosol)

7. 2-octaprenyl-6-hydroxyphenol methylase, EC 2.1.1.222
   2-Octaprenyl-6-hydroxyphenol + S-Adenosyl-L-methionine → 2-Octaprenyl-6-methoxyphenol + S-Adenosyl-L-homocysteine + H+  (cytosol)

8. 2-octaprenyl-6-methoxyphenol hydroxylase (anaerobic)
   2-Octaprenyl-6-methoxyphenol + 2 ATP + 3 H2O + NAD+ → 2-Octaprenyl-6-methoxy-1,4-benzoquinol + 2 ADP + 3 H+ + NADH + 2 phosphate  (cytosol)

9. 2-Octaprenyl-6-methoxy-benzoquinol methylase, EC 2.1.1.201
   2-Octaprenyl-6-methoxy-1,4-benzoquinol + S-Adenosyl-L-methionine → 2-Octaprenyl-3-methyl-6-methoxy- 1,4-benzoquinol + S-Adenosyl-L-homocysteine + H+  (cytosol)

10. 2-Octaprenyl-3-methyl-6-methoxy-1,4-benzoquinol hydroxylase (anaerobic)
   2-Octaprenyl-3-methyl-6-methoxy- 1,4-benzoquinol + 2 ATP + 3 H2O + NAD+ → 2-Octaprenyl-3-methyl-5-hydroxy-6-methoxy-1,4-benzoquinol + 2 ADP + 3 H+ + NADH + 2 phosphate  (cytosol)

11. 3-Dimethylubiquinonol 3-methyltransferase, EC 2.1.1.64
   2-Octaprenyl-3-methyl-5-hydroxy-6-methoxy-1,4-benzoquinol + S-Adenosyl-L-methionine → S-Adenosyl-L-homocysteine + H+ + Ubiquinol-8  (cytosol)

12. O-succinylbenzoate-CoA synthase, EC 4.2.1.113
   2-Succinyl-6-hydroxy-2,4-cyclohexadiene-1-carboxylate → H2O + o-Succinylbenzoate  (cytosol)
   Genes: 334390.12.peg.1910

13. o-succinylbenzoate-CoA ligase, EC 6.2.1.26
   ATP + CoA + o-Succinylbenzoate → AMP + Diphosphate + O-Succinylbenzoyl-CoA  (cytosol)
   Genes: 334390.12.peg.1129

14. naphthoate synthase, EC 4.1.3.36
   O-Succinylbenzoyl-CoA → CoA + 1,4-Dihydroxy-2-naphthoate  (cytosol)
   Genes: 334390.12.peg.1128

Subsystem: Ubiquinone and other terpenoid-quinone biosynthesis